Pathway: Phenylalanine metabolism - Rhodococcus sp. NJ-530
KEGG pathway rhon00360
Organism: Rhodococcus sp. NJ-530 (Prokaryotes > Bacteria > Actinomycetota > Rhodococcus)
Derived from the reference map by orthology, which does not show that the pathway is active here.
Only part of this genome's gene assignments is listed here.
Class: Metabolism > Amino acid metabolism

Reactions:
trans-Cinnamate => cis-3-(3-Carboxyethenyl)-3,5-cyclohexadiene-1,2-diol. trans-Cinnamate + Oxygen + NADH + H+ <=> cis-3-(3-Carboxyethenyl)-3,5-cyclohexadiene-1,2-diol + NAD+ (R06783, EC 1.14.12.19). Catalysed by 3-phenylpropionate/trans-cinnamate dioxygenase ferredoxin reductase component: EHW12_03895.
trans-2,3-Dihydroxycinnamate => 2-Hydroxy-6-ketononatrienedioate. trans-2,3-Dihydroxycinnamate + Oxygen <=> 2-Hydroxy-6-ketononatrienedioate (R06788, EC 1.13.11.16). Catalysed by 2,3-dihydroxyphenylpropionate 1,2-dioxygenase: EHW12_01740.
2-Hydroxy-6-ketononatrienedioate => 2-Hydroxy-2,4-pentadienoate. 2-Hydroxy-6-ketononatrienedioate + H2O <=> 2-Hydroxy-2,4-pentadienoate + Fumarate (R06789, EC 3.7.1.14). Catalysed by 2-hydroxy-6-oxonona-2,4-dienedioate hydrolase: EHW12_01745.
4-Hydroxy-2-oxopentanoate => Acetaldehyde. Acetaldehyde + Pyruvate <=> 4-Hydroxy-2-oxopentanoate (R00750, EC 4.1.3.39). Catalysed by 4-hydroxy 2-oxovalerate aldolase: dmpG (EHW12_03855), dmpG (EHW12_28615).
Phenylacetic acid => Phenylacetyl-CoA. ATP + Phenylacetic acid + CoA <=> AMP + Diphosphate + Phenylacetyl-CoA (R02539, EC 6.2.1.30). Catalysed by phenylacetate-CoA ligase: paaF (EHW12_27450).
Phenylacetyl-CoA => 2-(1,2-Epoxy-1,2-dihydrophenyl)acetyl-CoA. Phenylacetyl-CoA + Oxygen + NADPH + H+ <=> 2-(1,2-Epoxy-1,2-dihydrophenyl)acetyl-CoA + H2O + NADP+ (R09838, EC 1.14.13.149). Catalysed by ring-1,2-phenylacetyl-CoA epoxidase subunit PaaC: paaI (EHW12_27465); ring-1,2-phenylacetyl-CoA epoxidase subunit PaaD: paaJ (EHW12_27460); ring-1,2-phenylacetyl-CoA epoxidase subunit PaaE: paaK (EHW12_27455).
3-(2,3-Dihydroxyphenyl)propanoate => 2-Hydroxy-6-oxonona-2,4-diene-1,9-dioate. 3-(2,3-Dihydroxyphenyl)propanoate + Oxygen <=> 2-Hydroxy-6-oxonona-2,4-diene-1,9-dioate (R04376, EC 1.13.11.16). Catalysed by 2,3-dihydroxyphenylpropionate 1,2-dioxygenase: EHW12_01740.
2-Hydroxy-6-oxonona-2,4-diene-1,9-dioate => Succinate + 2-Hydroxy-2,4-pentadienoate. 2-Hydroxy-2,4-pentadienoate + Succinate <=> 2-Hydroxy-6-oxonona-2,4-diene-1,9-dioate + H2O (R02603, EC 3.7.1.14). Catalysed by 2-hydroxy-6-oxonona-2,4-dienedioate hydrolase: EHW12_01745.
Phenylpropanoate => cis-3-(Carboxy-ethyl)-3,5-cyclo-hexadiene-1,2-diol. Phenylpropanoate + Oxygen + NADH + H+ <=> cis-3-(Carboxy-ethyl)-3,5-cyclo-hexadiene-1,2-diol + NAD+ (R06782, EC 1.14.12.19). Catalysed by 3-phenylpropionate/trans-cinnamate dioxygenase ferredoxin reductase component: EHW12_03895.
Phenylacetyl-CoA => Phenylacetic acid. Phenylacetyl-CoA + H2O <=> Phenylacetic acid + CoA (R09840, EC 3.1.2.-). Catalysed by acyl-CoA thioesterase: paaI (EHW12_27510).
2-Phenylacetamide => Phenylacetic acid. 2-Phenylacetamide + H2O <=> Phenylacetic acid + Ammonia (R02540, EC 3.5.1.4). Catalysed by amidase: EHW12_19110.
L-Phenylalanine => 2-Phenylacetamide. L-Phenylalanine + Oxygen <=> 2-Phenylacetamide + CO2 (R00698, EC 1.11.1.21). Catalysed by catalase-peroxidase: katG (EHW12_05875).
